A KEGG organism pathway
Organism: Listeria monocytogenes F2365 (serotype 4b) (Prokaryotes > Bacteria > Bacilli > Listeria)
Genes are placed on KEGG's reference pathway by orthology. The organism may not use every step.

Reactions:
- 1D-myo-Inositol 3-phosphate => myo-Inositol. 1D-myo-Inositol 3-phosphate + H2O <=> myo-Inositol + Orthophosphate (R01187, EC 3.1.3.25). Catalysed by myo-inositol-1(or 4)-monophosphatase: LMOf2365_1083.
- 1-Phosphatidyl-D-myo-inositol => Inositol 1-phosphate. 1-Phosphatidyl-D-myo-inositol + H2O <=> Inositol 1-phosphate + 1,2-Diacyl-sn-glycerol (R03332, EC 3.1.4.3, 4.6.1.13). Catalysed by phospholipase C: plcB (LMOf2365_0216); 1-phosphatidylinositol phosphodiesterase: plcA (LMOf2365_0212).
- Inositol 1-phosphate => myo-Inositol. Inositol 1-phosphate + H2O <=> myo-Inositol + Orthophosphate (R01185, EC 3.1.3.25). Catalysed by myo-inositol-1(or 4)-monophosphatase: LMOf2365_1083.
- 3D-3,5/4-Trihydroxycyclohexane-1,2-dione => 5-Deoxy-D-glucuronate. 3D-3,5/4-Trihydroxycyclohexane-1,2-dione + H2O <=> 5-Deoxy-D-glucuronate (R08603, EC 3.7.1.22). Catalysed by 3D-(3,5/4)-trihydroxycyclohexane-1,2-dione acylhydrolase (decyclizing): LMOf2365_0398.
- 5-Deoxy-D-glucuronate <=> 2-Deoxy-5-keto-D-gluconic acid (R08503, EC 5.3.1.30). Catalysed by 5-deoxy-glucuronate isomerase: LMOf2365_0396.
- 2-Deoxy-5-keto-D-gluconic acid => 2-Deoxy-5-keto-D-gluconic acid 6-phosphate. 2-Deoxy-5-keto-D-gluconic acid + ATP <=> 2-Deoxy-5-keto-D-gluconic acid 6-phosphate + ADP (R05661, EC 2.7.1.92). Catalysed by 5-dehydro-2-deoxygluconokinase: LMOf2365_0397.
- 2-Deoxy-5-keto-D-gluconic acid 6-phosphate => Glycerone phosphate + 3-Oxopropanoate. 2-Deoxy-5-keto-D-gluconic acid 6-phosphate <=> 3-Oxopropanoate + Glycerone phosphate (R05378, EC 4.1.2.29). Catalysed by 6-phospho-5-dehydro-2-deoxy-D-gluconate aldolase: LMOf2365_2528.
- 3-Oxopropanoate => Acetyl-CoA. 3-Oxopropanoate + CoA + NAD+ <=> Acetyl-CoA + CO2 + NADH + H+ (R00705, EC 1.2.1.18, 1.2.1.27). Catalysed by malonate-semialdehyde dehydrogenase (acetylating) / methylmalonate-semialdehyde dehydrogenase: mmsA (LMOf2365_0395).
- 3-Oxopropanoate => Acetyl-CoA. 3-Oxopropanoate + CoA + NADP+ <=> Acetyl-CoA + CO2 + NADPH + H+ (R00706, EC 1.2.1.18). Catalysed by malonate-semialdehyde dehydrogenase (acetylating) / methylmalonate-semialdehyde dehydrogenase: mmsA.
- Glycerone phosphate => D-Glyceraldehyde 3-phosphate. D-Glyceraldehyde 3-phosphate <=> Glycerone phosphate (R01015, EC 5.3.1.1). Catalysed by triosephosphate isomerase (TIM): tpiA-2 (LMOf2365_2430), tpiA-1 (LMOf2365_0366).
- myo-Inositol 4-phosphate => myo-Inositol. myo-Inositol 4-phosphate + H2O <=> myo-Inositol + Orthophosphate (R01186, EC 3.1.3.25). Catalysed by myo-inositol-1(or 4)-monophosphatase: LMOf2365_1083.

The pathway described above: Inositol phosphate metabolism - Listeria monocytogenes F2365 (serotype 4b)
KEGG pathway lmf00562
Class: Metabolism > Carbohydrate metabolism
